iNRG857_1313 (pascalaldo/bigg_models_data): Transport, Outer Membrane Porin (part 2 of 2)
Organism: an organism or community that the file does not name
271 reactions and 6 genes.

reaction | equation | compartment | EC | gene rule | PMID
GLYC3Ptex: Glycerol-3-phosphate transport via diffusion (extracellular to periplasm) | Glycerol 3-phosphate [extracellular space] <-> Glycerol 3-phosphate [periplasm] | several | - | NRG857_01310 or NRG857_04245 or NRG857_06915 or NRG857_11240 | -
GLYCAtex: D-glycerate transport via diffusion (extracellular to periplasm) | (R)-Glycerate [extracellular space] <-> (R)-Glycerate [periplasm] | several | - | NRG857_01310 or NRG857_04245 or NRG857_06915 or NRG857_11240 | -
GLYCLTtex: glycolate transport via diffusion (extracellular to periplasm) | Glycolate [extracellular space] <-> Glycolate [periplasm] | several | - | NRG857_01310 or NRG857_04245 or NRG857_06915 or NRG857_11240 | -
GLYCtex: glycerol transport via diffusion (extracellular to periplasm) | Glycerol [extracellular space] <-> Glycerol [periplasm] | several | - | NRG857_01310 or NRG857_04245 or NRG857_06915 or NRG857_11240 | -
GLYtex: Glycine transport via diffusion (extracellular to periplasm) | Glycine [extracellular space] <-> Glycine [periplasm] | several | - | NRG857_01310 or NRG857_04245 or NRG857_06915 or NRG857_11240 | -
GMPtex: GMP transport via diffusion (extracellular to periplasm) | GMP [extracellular space] <-> GMP [periplasm] | several | - | NRG857_06915 or NRG857_11240 or NRG857_01310 or NRG857_04245 | -
GSNtex: guanosine transport via diffusion (extracellular to periplasm) | Guanosine [extracellular space] <-> Guanosine [periplasm] | several | - | NRG857_01310 or NRG857_04245 or NRG857_06915 or NRG857_11240 | -
GTHOXtex: glutathione (ox) transport via diffusion (extracellular to periplasm) | Oxidized glutathione [extracellular space] <-> Oxidized glutathione [periplasm] | several | - | NRG857_01310 or NRG857_04245 or NRG857_06915 or NRG857_11240 | -
GTHRDtex: glutathione transport via diffusion (extracellular to periplasm) | Reduced glutathione [extracellular space] <-> Reduced glutathione [periplasm] | several | - | NRG857_01310 or NRG857_04245 or NRG857_06915 or NRG857_11240 | -
GTPtex: GTP transport via diffusion (extracellular to periplasm) | GTP [extracellular space] <-> GTP [periplasm] | several | - | NRG857_01310 or NRG857_04245 or NRG857_06915 or NRG857_11240 | -
H2O2tex: hydrogen peroxide transport via diffusion (external) | Hydrogen peroxide [extracellular space] <-> Hydrogen peroxide [periplasm] | several | - | NRG857_01310 or NRG857_04245 or NRG857_06915 or NRG857_11240 | -
H2Otex: H2O transport via diffusion (extracellular to periplasm) | H2O [extracellular space] <-> H2O [periplasm] | several | - | NRG857_04350 or NRG857_11240 or NRG857_01310 or NRG857_06770 or NRG857_06915 or NRG857_04245 (can also be spontaneous) | -
H2Stex: h2s transport via diffusion (extracellular to periplasm) | Hydrogen sulfide [extracellular space] <-> Hydrogen sulfide [periplasm] | several | - | NRG857_01310 or NRG857_04245 or NRG857_06915 or NRG857_11240 | -
H2tex: hydrogen transport via diffusion (extracellular to periplasm) | H2 [extracellular space] <-> H2 [periplasm] | several | - | NRG857_01310 or NRG857_04245 or NRG857_06915 or NRG857_11240 | -
HCINNMtex: 3-hydroxycinnamic acid transport via diffusion (extracellular to periplasm) | 3-hydroxycinnamic acid [extracellular space] <-> 3-hydroxycinnamic acid [periplasm] | several | - | NRG857_01310 or NRG857_04245 or NRG857_06915 or NRG857_11240 | -
HG2tex: mercury (Hg+2) transport via diffusion (extracellular to periplasm) | Hg2+ [extracellular space] <-> Hg2+ [periplasm] | several | - | NRG857_01310 or NRG857_04245 or NRG857_06915 or NRG857_11240 | -
HIStex: L-histidine transport via diffusion (extracellular to periplasm) | L-Histidine [extracellular space] <-> L-Histidine [periplasm] | several | - | NRG857_01310 or NRG857_04245 or NRG857_06915 or NRG857_11240 | -
HOMtex: L-homoserine transport via diffusion (extracellular to periplasm) | L-Homoserine [extracellular space] <-> L-Homoserine [periplasm] | several | - | NRG857_01310 or NRG857_04245 or NRG857_06915 or NRG857_11240 | -
HPPPNtex: 3-(3-hydroxyphenyl)propionate transport via diffusion (extracellular to periplasm) | 3-(3-hydroxy-phenyl)propionate [extracellular space] <-> 3-(3-hydroxy-phenyl)propionate [periplasm] | several | - | NRG857_04245 or NRG857_06915 or NRG857_11240 or NRG857_01310 | -
HXAtex: Hexanoate transport via diffusion (extracellular to periplasm) | Hexanoate (n-C6:0) [extracellular space] <-> Hexanoate (n-C6:0) [periplasm] | several | - | NRG857_11240 or NRG857_01310 or NRG857_04245 or NRG857_06915 | -
HYXNtex: Hypoxanthine transport via diffusion (extracellular to periplasm) | Hypoxanthine [extracellular space] <-> Hypoxanthine [periplasm] | several | - | NRG857_01310 or NRG857_04245 or NRG857_06915 or NRG857_11240 | -
Htex: proton transport via diffusion (extracellular to periplasm) | H+ [extracellular space] <-> H+ [periplasm] | several | - | NRG857_04245 or NRG857_06915 or NRG857_11240 or NRG857_01310 | -
IDONtex: L-idonate transport via diffusion (extracellular to periplasm) | L-Idonate [extracellular space] <-> L-Idonate [periplasm] | several | - | NRG857_01310 or NRG857_04245 or NRG857_06915 or NRG857_11240 | -
ILEtex: L-isoleucine transport via diffusion (extracellular to periplasm) | L-Isoleucine [extracellular space] <-> L-Isoleucine [periplasm] | several | - | NRG857_01310 or NRG857_04245 or NRG857_06915 or NRG857_11240 | -
IMPtex: IMP transport via diffusion (extracellular to periplasm) | IMP [extracellular space] <-> IMP [periplasm] | several | - | NRG857_01310 or NRG857_04245 or NRG857_06915 or NRG857_11240 | -
INDOLEtex: Indole transport via diffusion (extracellular to periplasm) | Indole [extracellular space] <-> Indole [periplasm] | several | - | NRG857_01310 or NRG857_04245 or NRG857_06915 or NRG857_11240 | -
INSTtex: inositol transport via diffusion (extracellular to periplasm) | myo-Inositol [extracellular space] <-> myo-Inositol [periplasm] | several | - | NRG857_01310 or NRG857_04245 or NRG857_06915 or NRG857_11240 | -
ISETACtex: isethionate transport via diffusion (extracellular to periplasm) | Isethionic acid [extracellular space] <-> Isethionic acid [periplasm] | several | - | NRG857_01310 or NRG857_04245 or NRG857_06915 or NRG857_11240 | -
Ktex: potassium transport via diffusion (extracellular to periplasm) | potassium [extracellular space] <-> potassium [periplasm] | several | - | NRG857_01310 or NRG857_04245 or NRG857_06915 or NRG857_11240 | -
L-LACtex: L-lactate transport via diffusion (extracellular to periplasm) | L-Lactate [extracellular space] <-> L-Lactate [periplasm] | several | - | NRG857_04245 or NRG857_06915 or NRG857_11240 or NRG857_01310 | -
LALADGLUtex: L-alanyl-D-glutamate transport via diffusion (extracellular to periplasm) | L-alanine-D-glutamate [extracellular space] <-> L-alanine-D-glutamate [periplasm] | several | - | NRG857_11240 or NRG857_06915 or NRG857_01310 or NRG857_04245 | -
LALALGLUtex: L-alanyl-L-glutamate transport via diffusion (extracellular to periplasm) | L-alanine-L-glutamate [extracellular space] <-> L-alanine-L-glutamate [periplasm] | several | - | NRG857_11240 or NRG857_06915 or NRG857_01310 or NRG857_04245 | -
LCTStex: Lactose transport via diffusion (extracellular to periplasm) | Lactose [extracellular space] <-> Lactose [periplasm] | several | - | NRG857_01310 or NRG857_04245 or NRG857_06915 or NRG857_11240 | -
LEUtex: L-leucine transport via diffusion (extracellular to periplasm) | L-Leucine [extracellular space] <-> L-Leucine [periplasm] | several | - | NRG857_01310 or NRG857_04245 or NRG857_06915 or NRG857_11240 | -
LIPOtex: lipoate transport via diffusion (extracellular to periplasm) | Lipoate [extracellular space] <-> Lipoate [periplasm] | several | - | NRG857_06915 or NRG857_11240 or NRG857_04245 or NRG857_01310 | -
LYStex: L-lysine transport via diffusion (extracellular to periplasm) | L-Lysine [extracellular space] <-> L-Lysine [periplasm] | several | - | NRG857_01310 or NRG857_04245 or NRG857_06915 or NRG857_11240 | -
LYXtex: L-Lyxose transport via diffusion (extracellular to periplasm) | L-Lyxose [extracellular space] <-> L-Lyxose [periplasm] | several | - | NRG857_01310 or NRG857_04245 or NRG857_06915 or NRG857_11240 | -
MALDtex: D-Malate transport via diffusion (extracellular to periplasm) | D-Malate [extracellular space] <-> D-Malate [periplasm] | several | - | NRG857_11240 or NRG857_06915 or NRG857_01310 or NRG857_04245 | -
MALtex: Malate transport via diffusion (extracellular to periplasm) | L-Malate [extracellular space] <-> L-Malate [periplasm] | several | - | NRG857_01310 or NRG857_04245 or NRG857_06915 or NRG857_11240 | -
MAN6Ptex: Mannose 6-phosphate transport via diffusion (extracellular to periplasm) | D-Mannose 6-phosphate [extracellular space] <-> D-Mannose 6-phosphate [periplasm] | several | - | NRG857_01310 or NRG857_04245 or NRG857_06915 or NRG857_11240 | -
MANGLYCtex: 2-O-alpha-mannosyl-D-glycerate transport via diffusion (extracellular to periplasm) | 2(alpha-D-Mannosyl)-D-glycerate [extracellular space] <-> 2(alpha-D-Mannosyl)-D-glycerate [periplasm] | several | - | NRG857_01310 or NRG857_04245 or NRG857_06915 or NRG857_11240 | -
MANtex: D-mannose transport via diffusion (extracellular to periplasm) | D-Mannose [extracellular space] <-> D-Mannose [periplasm] | several | - | NRG857_01310 or NRG857_04245 or NRG857_06915 or NRG857_11240 | -
MELIBtex: melibiose transport via diffusion (extracellular to periplasm) | Melibiose [extracellular space] <-> Melibiose [periplasm] | several | - | NRG857_01310 or NRG857_04245 or NRG857_06915 or NRG857_11240 | -
MEOHtex: Methanol transport via diffusion (extracellular to periplasm) | Methanol [extracellular space] <-> Methanol [periplasm] | several | - | NRG857_06915 or NRG857_04245 or NRG857_11240 or NRG857_01310 | -
METDtex: D-methionine transport via diffusion (extracellular to periplasm) | D-Methionine [extracellular space] <-> D-Methionine [periplasm] | several | - | NRG857_01310 or NRG857_04245 or NRG857_06915 or NRG857_11240 | -
METSOX1tex: L-methionine S-oxide diffusion (extracellular) | L-Methionine Sulfoxide [extracellular space] <-> L-Methionine Sulfoxide [periplasm] | several | - | NRG857_01310 or NRG857_04245 or NRG857_06915 or NRG857_11240 | -
METSOX2tex: L-methionine R-oxide diffusion (extracellular) | L-methionine-R-sulfoxide [extracellular space] <-> L-methionine-R-sulfoxide [periplasm] | several | - | NRG857_01310 or NRG857_04245 or NRG857_06915 or NRG857_11240 | -
METtex: L-methionine transport via diffusion (extracellular to periplasm) | L-Methionine [extracellular space] <-> L-Methionine [periplasm] | several | - | NRG857_01310 or NRG857_04245 or NRG857_06915 or NRG857_11240 | -
MG2tex: magnesium (Mg+2) transport via diffusion (extracellular to periplasm) | magnesium [extracellular space] <-> magnesium [periplasm] | several | - | NRG857_01310 or NRG857_04245 or NRG857_06915 or NRG857_11240 | -
MINCYCtex: Minocycline transport via diffusion (extracellular to periplasm) | minocycline [extracellular space] <-> minocycline [periplasm] | several | - | NRG857_06915 or NRG857_11240 or NRG857_04245 or NRG857_01310 | -
MMETtex: S-methyl-L-methionine transport via diffusion (extracellular to periplasm) | S-Methyl-L-methionine [extracellular space] <-> S-Methyl-L-methionine [periplasm] | several | - | NRG857_01310 or NRG857_04245 or NRG857_06915 or NRG857_11240 | -
MNLtex: mannitol transport via diffusion (extracellular to periplasm) | D-Mannitol [extracellular space] <-> D-Mannitol [periplasm] | several | - | NRG857_01310 or NRG857_04245 or NRG857_06915 or NRG857_11240 | -
MNtex: Manganese (Mn+2) transport via diffusion (extracellular to periplasm) | Mn2+ [extracellular space] <-> Mn2+ [periplasm] | several | - | NRG857_01310 or NRG857_04245 or NRG857_06915 or NRG857_11240 | -
MOBDtex: molybdate transport via diffusion (extracellular to periplasm) | Molybdate [extracellular space] <-> Molybdate [periplasm] | several | - | NRG857_01310 or NRG857_04245 or NRG857_06915 or NRG857_11240 | -
MSO3tex: methanesulfonate transport via diffusion (extracellular to periplasm) | methanesulfonate [extracellular space] <-> methanesulfonate [periplasm] | several | - | NRG857_01310 or NRG857_04245 or NRG857_06915 or NRG857_11240 | -
N2Otex: nitrious oxide transport via diffusion (extracellular to periplasm) | Nitrous oxide [extracellular space] <-> Nitrous oxide [periplasm] | several | - | NRG857_01310 or NRG857_04245 or NRG857_06915 or NRG857_11240 | -
NACtex: Nicotinic acid transport via diffusion (extracellular to periplasm) | Nicotinate [extracellular space] <-> Nicotinate [periplasm] | several | - | NRG857_01310 or NRG857_04245 or NRG857_06915 or NRG857_11240 | -
NAtex: sodium transport via diffusion (extracellular to periplasm) | Sodium [extracellular space] <-> Sodium [periplasm] | several | - | NRG857_01310 or NRG857_04245 or NRG857_06915 or NRG857_11240 | -
NH4tex: ammonia transport via diffusion (extracellular to periplasm) | Ammonium [extracellular space] <-> Ammonium [periplasm] | several | - | NRG857_01310 or NRG857_04245 or NRG857_06915 or NRG857_11240 | -
NI2tex: nickel transport via diffusion (extracellular to periplasm) | nickel [extracellular space] <-> nickel [periplasm] | several | - | NRG857_01310 or NRG857_04245 or NRG857_06915 or NRG857_11240 | -
NMNtex: NMN transport via diffusion (extracellular to periplasm) | NMN [extracellular space] <-> NMN [periplasm] | several | - | NRG857_01310 or NRG857_04245 or NRG857_06915 or NRG857_11240 | -
NO2tex: nitrite transport via diffusion (extracellular to periplasm) | Nitrite [extracellular space] <-> Nitrite [periplasm] | several | - | NRG857_01310 or NRG857_04245 or NRG857_06915 or NRG857_11240 | -
NO3tex: nitrate transport via diffusion (extracellular to periplasm) | Nitrate [extracellular space] <-> Nitrate [periplasm] | several | - | NRG857_06915 or NRG857_01310 or NRG857_04245 or NRG857_11240 | -
NOtex: nitric oxide transport via diffusion (extracellular to periplasm) | Nitric oxide [extracellular space] <-> Nitric oxide [periplasm] | several | - | NRG857_01310 or NRG857_04245 or NRG857_06915 or NRG857_11240 | -
O2Stex: superoxide anion transport via diffusion (extracellular to periplasm) | Superoxide anion [extracellular space] <-> Superoxide anion [periplasm] | several | - | NRG857_06915 or NRG857_11240 or NRG857_01310 or NRG857_04245 | -
O2tex: oxygen transport via diffusion (extracellular to periplasm) | O2 [extracellular space] <-> O2 [periplasm] | several | - | NRG857_01310 or NRG857_04245 or NRG857_06915 or NRG857_11240 | -
OCTAtex: Octanoate transport via diffusion (extracellular to periplasm) | octanoate (n-C8:0) [extracellular space] <-> octanoate (n-C8:0) [periplasm] | several | - | NRG857_01310 or NRG857_04245 or NRG857_06915 or NRG857_11240 | -
ORNtex: ornithine transport via diffusion (extracellular to periplasm) | Ornithine [extracellular space] <-> Ornithine [periplasm] | several | - | NRG857_01310 or NRG857_04245 or NRG857_06915 or NRG857_11240 | -
OROTtex: Orotate transport via diffusion (extracellular to periplasm) | Orotate [extracellular space] <-> Orotate [periplasm] | several | - | NRG857_11240 or NRG857_06915 or NRG857_04245 or NRG857_01310 | -
PACALDtex: phenethylacetaldehyde transport via diffusion (extracellular to periplasm) | Phenylacetaldehyde [extracellular space] <-> Phenylacetaldehyde [periplasm] | several | - | NRG857_01310 or NRG857_04245 or NRG857_06915 or NRG857_11240 | -
PEAMNtex: phenethylamine transport via diffusion (extracellular to periplasm) | Phenethylamine [extracellular space] <-> Phenethylamine [periplasm] | several | - | NRG857_01310 or NRG857_04245 or NRG857_06915 or NRG857_11240 | -
PHEtex: L-phenylalanine transport via diffusion (extracellular to periplasm) | L-Phenylalanine [extracellular space] <-> L-Phenylalanine [periplasm] | several | - | NRG857_01310 or NRG857_04245 or NRG857_06915 or NRG857_11240 | -
PItex: phosphate transport via diffusion (extracellular to periplasm) | Phosphate [extracellular space] <-> Phosphate [periplasm] | several | - | NRG857_01310 or NRG857_04245 or NRG857_06915 or NRG857_11240 | -
PNTOtex: Pantothenate transport via diffusion (extracellular to periplasm) | (R)-Pantothenate [extracellular space] <-> (R)-Pantothenate [periplasm] | several | - | NRG857_01310 or NRG857_04245 or NRG857_06915 or NRG857_11240 | -
PPALtex: propanal transport via diffusion (extracellular to periplasm) | Propanal [extracellular space] <-> Propanal [periplasm] | several | - | NRG857_01310 or NRG857_04245 or NRG857_06915 or NRG857_11240 | -
PPAtex: propionate transport via diffusion | Propionate (n-C3:0) [extracellular space] <-> Propionate (n-C3:0) [periplasm] | several | - | NRG857_06915 or NRG857_04245 or NRG857_11240 or NRG857_01310 | -
PPPNtex: 3-phenylpropionate transport via diffusion (extracellular to periplasm) | Phenylpropanoate [extracellular space] <-> Phenylpropanoate [periplasm] | several | - | NRG857_01310 or NRG857_04245 or NRG857_06915 or NRG857_11240 | -
PPTtex: Phosphonate transport via diffusion (extracellular to periplasm) | Phosphonate [extracellular space] <-> Phosphonate [periplasm] | several | - | NRG857_01310 or NRG857_04245 or NRG857_06915 or NRG857_11240 | -
PROGLYtex: L-Prolinylglycine transport via diffusion (extracellular to periplasm) | L-Prolinylglycine [extracellular space] <-> L-Prolinylglycine [periplasm] | several | - | NRG857_01310 or NRG857_04245 or NRG857_06915 or NRG857_11240 | -
PROtex: L-proline transport via diffusion (extracellular to periplasm) | L-Proline [extracellular space] <-> L-Proline [periplasm] | several | - | NRG857_06915 or NRG857_11240 or NRG857_01310 or NRG857_04245 | -
PSCLYStex: psicoselysine transporter via diffusion (extracellular) | psicoselysine [extracellular space] <-> psicoselysine [periplasm] | several | - | NRG857_11240 or NRG857_06915 or NRG857_01310 or NRG857_04245 | -
PSERtex: phospho-L-serine transport via diffusion (extracellular to periplasm) | O-Phospho-L-serine [extracellular space] <-> O-Phospho-L-serine [periplasm] | several | - | NRG857_01310 or NRG857_04245 or NRG857_06915 or NRG857_11240 | -
PTRCtex: putrescine transport via diffusion (extracellular to periplasm) | Putrescine [extracellular space] <-> Putrescine [periplasm] | several | - | NRG857_01310 or NRG857_04245 or NRG857_06915 or NRG857_11240 | -
PYDAMtex: pyridoxamine transport via diffusion (extracellular) | Pyridoxamine [extracellular space] <-> Pyridoxamine [periplasm] | several | - | NRG857_11240 or NRG857_04245 or NRG857_06915 or NRG857_01310 | -
PYDXNtex: pyridoxine transport via diffusion (extracellular) | Pyridoxine [extracellular space] <-> Pyridoxine [periplasm] | several | - | NRG857_11240 or NRG857_04245 or NRG857_06915 or NRG857_01310 | -
PYDXtex: pyridoxal transport via diffusion (extracellular) | Pyridoxal [extracellular space] <-> Pyridoxal [periplasm] | several | - | NRG857_11240 or NRG857_04245 or NRG857_06915 or NRG857_01310 | -
PYRtex: pyruvate transport via diffusion (extracellular to periplasm) | Pyruvate [extracellular space] <-> Pyruvate [periplasm] | several | - | NRG857_01310 or NRG857_04245 or NRG857_06915 or NRG857_11240 | -
QUIN2tex: Quinate transport via diffusion (extracellular to periplasm) | Quinate [extracellular space] <-> Quinate [periplasm] | several | - | NRG857_11240 or NRG857_06915 or NRG857_01310 or NRG857_04245 | -
R5Ptex: Ribose 5-phosphate transport via diffusion (extracellular to periplasm) | alpha-D-Ribose 5-phosphate [extracellular space] <-> alpha-D-Ribose 5-phosphate [periplasm] | several | - | NRG857_01310 or NRG857_04245 or NRG857_06915 or NRG857_11240 | -
RIBtex: ribose transport via diffusion (extracellular to periplasm) | D-Ribose [extracellular space] <-> D-Ribose [periplasm] | several | - | NRG857_01310 or NRG857_04245 or NRG857_06915 or NRG857_11240 | -
RMNtex: L-rhamnose transport via diffusion (extracellular to periplasm) | L-Rhamnose [extracellular space] <-> L-Rhamnose [periplasm] | several | - | NRG857_11240 or NRG857_01310 or NRG857_04245 or NRG857_06915 | -
SBTtex: D-sorbitol transport via diffusion (extracellular to periplasm) | D-Sorbitol [extracellular space] <-> D-Sorbitol [periplasm] | several | - | NRG857_01310 or NRG857_04245 or NRG857_06915 or NRG857_11240 | -
SELtex: selenate transport via diffusion (extracellular to periplasm) | Selenate [extracellular space] <-> Selenate [periplasm] | several | - | NRG857_06915 or NRG857_04245 or NRG857_11240 or NRG857_01310 | -
SERtex: L-serine transport via diffusion (extracellular to periplasm) | L-Serine [extracellular space] <-> L-Serine [periplasm] | several | - | NRG857_01310 or NRG857_04245 or NRG857_06915 or NRG857_11240 | -
SKMtex: shikimate transport via diffusion (extracellular to periplasm) | Shikimate [extracellular space] <-> Shikimate [periplasm] | several | - | NRG857_01310 or NRG857_04245 or NRG857_06915 or NRG857_11240 | -
SLNTtex: selenite transport via diffusion (extracellular to periplasm) | selenite [extracellular space] <-> selenite [periplasm] | several | - | NRG857_06915 or NRG857_04245 or NRG857_11240 or NRG857_01310 | -
SO2tex: SO2 transport via diffusion (extracellular to periplasm) | sulfur dioxide [extracellular space] <-> sulfur dioxide [periplasm] | several | - | NRG857_01310 or NRG857_04245 or NRG857_06915 or NRG857_11240 | -
SO3tex: sulfite transport via diffusion (extracellular to periplasm) | Sulfite [extracellular space] <-> Sulfite [periplasm] | several | - | NRG857_01310 or NRG857_04245 or NRG857_06915 or NRG857_11240 | -
SO4tex: sulfate transport via diffusion (extracellular to periplasm) | Sulfate [extracellular space] <-> Sulfate [periplasm] | several | - | NRG857_01310 or NRG857_04245 or NRG857_06915 or NRG857_11240 | -
SPMDtex: spermidine transport via diffusion (extracellular to periplasm) | Spermidine [extracellular space] <-> Spermidine [periplasm] | several | - | NRG857_01310 or NRG857_04245 or NRG857_06915 or NRG857_11240 | -
SUCCtex: succinate transport via diffusion (extracellular to periplasm) | Succinate [extracellular space] <-> Succinate [periplasm] | several | - | NRG857_01310 or NRG857_04245 or NRG857_06915 or NRG857_11240 | -
SUCRtex: sucrose transport transport via diffusion (extracellular to periplasm) | Sucrose [extracellular space] <-> Sucrose [periplasm] | several | - | NRG857_01310 or NRG857_04245 or NRG857_06915 or NRG857_11240 | -
SULFACtex: sulfoaceate transport via diffusion (extracellular to periplasm) | sulfoacetate [extracellular space] <-> sulfoacetate [periplasm] | several | - | NRG857_06915 or NRG857_11240 or NRG857_01310 or NRG857_04245 | -
TARTRDtex: D-tartrate transport via diffusion (extracellular to periplasm) | D-tartrate [extracellular space] <-> D-tartrate [periplasm] | several | - | NRG857_06915 or NRG857_11240 or NRG857_01310 or NRG857_04245 | -
TARTRtex: Tartrate transport via diffusion (extracellular to periplasm) | L-tartrate [extracellular space] <-> L-tartrate [periplasm] | several | - | NRG857_01310 or NRG857_04245 or NRG857_06915 or NRG857_11240 | -
TAURtex: taurine transport via diffusion (extracellular to periplasm) | Taurine [extracellular space] <-> Taurine [periplasm] | several | - | NRG857_01310 or NRG857_04245 or NRG857_06915 or NRG857_11240 | -
TCYNTtex: Thiocyanate transport via diffusion (extracellular to periplasm) | Thiocyanate [extracellular space] <-> Thiocyanate [periplasm] | several | - | NRG857_01310 or NRG857_04245 or NRG857_06915 or NRG857_11240 | -
THMDtex: thymidine transport via diffusion (extracellular to periplasm) | Thymidine [extracellular space] <-> Thymidine [periplasm] | several | - | NRG857_01310 or NRG857_04245 or NRG857_06915 or NRG857_11240 | -
THMtex: Thiamine transport via diffusion (extracellular to periplasm) | Thiamin [extracellular space] <-> Thiamin [periplasm] | several | - | NRG857_01310 or NRG857_04245 or NRG857_06915 or NRG857_11240 | -
THRPtex: phospho-L-threonine transport via diffusion (extracellular to periplasm) | L-Threonine O-3-phosphate [extracellular space] <-> L-Threonine O-3-phosphate [periplasm] | several | - | NRG857_01310 or NRG857_04245 or NRG857_06915 or NRG857_11240 | -
THRtex: L-threonine transport via diffusion (extracellular to periplasm) | L-Threonine [extracellular space] <-> L-Threonine [periplasm] | several | - | NRG857_01310 or NRG857_04245 or NRG857_06915 or NRG857_11240 | -
THYMtex: thymine transport via diffusion (extracellular to periplasm) | Thymine [extracellular space] <-> Thymine [periplasm] | several | - | NRG857_04245 or NRG857_06915 or NRG857_11240 or NRG857_01310 | -
TMAOtex: Trimethylamine N-oxide transport via diffusion (extracellular to periplasm) | Trimethylamine N-oxide [extracellular space] <-> Trimethylamine N-oxide [periplasm] | several | - | NRG857_01310 or NRG857_04245 or NRG857_06915 or NRG857_11240 | -
TMAtex: Trimethylamine transport via diffusion (extracellular to periplasm) | trimethylamine [extracellular space] <-> trimethylamine [periplasm] | several | - | NRG857_01310 or NRG857_04245 or NRG857_06915 or NRG857_11240 | -
TREtex: trehalose transport via diffusion (extracellular to periplasm) | Trehalose [extracellular space] <-> Trehalose [periplasm] | several | - | NRG857_01310 or NRG857_04245 or NRG857_06915 or NRG857_11240 | -
TRPtex: L-tryptophan transport via diffusion (extracellular to periplasm) | L-Tryptophan [extracellular space] <-> L-Tryptophan [periplasm] | several | - | NRG857_01310 or NRG857_04245 or NRG857_06915 or NRG857_11240 | -
TSULtex: thiosulfate transport via diffusion (extracellular to periplasm) | Thiosulfate [extracellular space] <-> Thiosulfate [periplasm] | several | - | NRG857_01310 or NRG857_04245 or NRG857_06915 or NRG857_11240 | -
TTRCYCtex: Tetracycline transport via diffusion (extracellular to periplasm) | tetracycline [extracellular space] <-> tetracycline [periplasm] | several | - | NRG857_06915 or NRG857_11240 or NRG857_04245 or NRG857_01310 | -
TUNGStex: tungstate transport via diffusion (extracellular to periplasm) | tungstate [extracellular space] <-> tungstate [periplasm] | several | - | NRG857_11240 or NRG857_06915 or NRG857_01310 or NRG857_04245 | -
TYMtex: tyramine transport via diffusion (extracellular to periplasm) | Tyramine [extracellular space] <-> Tyramine [periplasm] | several | - | NRG857_01310 or NRG857_04245 or NRG857_06915 or NRG857_11240 | -
TYRPtex: phopho-L-tyrosine transport via diffusion (extracellular to periplasm) | Phosphotyrosine [extracellular space] <-> Phosphotyrosine [periplasm] | several | - | NRG857_11240 or NRG857_01310 or NRG857_04245 or NRG857_06915 | -
TYRtex: L-tyrosine transport via diffusion (extracellular to periplasm) | L-Tyrosine [extracellular space] <-> L-Tyrosine [periplasm] | several | - | NRG857_01310 or NRG857_04245 or NRG857_06915 or NRG857_11240 | -
UACGAMtex: UDP-N-acetyl-D-glucosamine transport via diffusion (extracellular to periplasm) | UDP-N-acetyl-D-glucosamine [extracellular space] <-> UDP-N-acetyl-D-glucosamine [periplasm] | several | - | NRG857_01310 or NRG857_04245 or NRG857_06915 or NRG857_11240 | -
UDPACGALtex: UDP-N-acetyl-D-galactosamine transport via diffusion (extracellular to periplasm) | UDP-N-acetyl-D-galactosamine [extracellular space] <-> UDP-N-acetyl-D-galactosamine [periplasm] | several | - | NRG857_01310 or NRG857_04245 or NRG857_06915 or NRG857_11240 | -
UDPGALtex: UDPgalactose transport via diffusion (extracellular to periplasm) | UDPgalactose [extracellular space] <-> UDPgalactose [periplasm] | several | - | NRG857_01310 or NRG857_04245 or NRG857_06915 or NRG857_11240 | -
UDPGLCURtex: UDP-D-glucuronate transport via diffusion (extracellular to periplasm) | UDP-D-glucuronate [extracellular space] <-> UDP-D-glucuronate [periplasm] | several | - | NRG857_01310 or NRG857_04245 or NRG857_06915 or NRG857_11240 | -
UDPGtex: UDPglucose transport via diffusion (extracellular to periplasm) | UDPglucose [extracellular space] <-> UDPglucose [periplasm] | several | - | NRG857_01310 or NRG857_04245 or NRG857_06915 or NRG857_11240 | -
UMPtex: UMP transport via diffusion (extracellular to periplasm) | UMP [extracellular space] <-> UMP [periplasm] | several | - | NRG857_04245 or NRG857_06915 or NRG857_11240 or NRG857_01310 | -
URAtex: uracil transport via diffusion (extracellular to periplasm) | Uracil [extracellular space] <-> Uracil [periplasm] | several | - | NRG857_01310 or NRG857_04245 or NRG857_06915 or NRG857_11240 | -
UREAtex: Urea transport via diffusion (extracellular to periplasm) | Urea [extracellular space] <-> Urea [periplasm] | several | - | NRG857_01310 or NRG857_04245 or NRG857_06915 or NRG857_11240 | -
VALtex: L-valine transport via diffusion (extracellular to periplasm) | L-Valine [extracellular space] <-> L-Valine [periplasm] | several | - | NRG857_01310 or NRG857_04245 or NRG857_06915 or NRG857_11240 | -
XANtex: xanthine transport via diffusion (extracellular to periplasm) | Xanthine [extracellular space] <-> Xanthine [periplasm] | several | - | NRG857_01310 or NRG857_04245 or NRG857_06915 or NRG857_11240 | -
XMPtex: XMP transport via diffusion (extracellular to periplasm) | Xanthosine 5'-phosphate [extracellular space] <-> Xanthosine 5'-phosphate [periplasm] | several | - | NRG857_01310 or NRG857_04245 or NRG857_06915 or NRG857_11240 | -
XTSNtex: xanthosine transport via diffusion (extracellular to periplasm) | Xanthosine [extracellular space] <-> Xanthosine [periplasm] | several | - | NRG857_01310 or NRG857_04245 or NRG857_06915 or NRG857_11240 | -
XYLUtex: L-xylulose transport via diffusion (extracellular to periplasm) | L-Xylulose [extracellular space] <-> L-Xylulose [periplasm] | several | - | NRG857_01310 or NRG857_04245 or NRG857_06915 or NRG857_11240 | -
XYLtex: D-xylose transport via diffusion (extracellular to periplasm) | D-Xylose [extracellular space] <-> D-Xylose [periplasm] | several | - | NRG857_01310 or NRG857_04245 or NRG857_06915 or NRG857_11240 | -
Zn2tex: zinc (Zn+2) transport via diffusion (extracellular to periplasm) | Zinc [extracellular space] <-> Zinc [periplasm] | several | - | NRG857_01310 or NRG857_04245 or NRG857_06915 or NRG857_11240 | -
DARBtex: D-arabinose transport via diffusion (extracellular to periplasm) | D-Arabinose [extracellular space] <-> D-Arabinose [periplasm] | several | - | NRG857_01310 or NRG857_04245 or NRG857_06915 or NRG857_11240 | -